A KEGG organism pathway
Organism: Curtobacterium sp. SGAir0471 (Prokaryotes > Bacteria > Actinomycetota > Curtobacterium)
Derived from the reference map by orthology, which does not show that the pathway is active here.

Reactions
  D-Glucose 1-phosphate => dTDP-glucose. dTTP + D-Glucose 1-phosphate <=> Diphosphate + dTDP-glucose (R02328, EC 2.7.7.24). Catalysed by glucose-1-phosphate thymidylyltransferase: rfbA (C1N91_10475).
  dTDP-glucose => dTDP-4-oxo-6-deoxy-D-glucose. dTDP-glucose <=> dTDP-4-oxo-6-deoxy-D-glucose + H2O (R06513, EC 4.2.1.46). Catalysed by dTDP-glucose 4,6-dehydratase: rfbB (C1N91_10500), rfbB (C1N91_10515).

Name of this pathway: Acarbose and validamycin biosynthesis - Curtobacterium sp. SGAir0471
KEGG pathway cug00525
Class: Metabolism > Biosynthesis of other secondary metabolites
